Purine synthesis in Escherichia coli MS 145 7
Subsystem of AGORA2 Escherichia coli MS 145 7, a genome-scale metabolic model of Escherichia coli MS 145 7, version 2.01. It holds 13 reactions and 13 genes.

reaction | equation | compartment | EC | gene rule | PMID
ADSL1r: adenylsuccinate lyase | N6-(1,2-Dicarboxyethyl)-AMP <=> AMP + Fumarate | cytosol | 4.3.2.2 | (WP_000423729.1 or HMPREF9348_RS07975) or (WP_000423729.1 or HMPREF9348_RS07975) | -
ADSL2r: adenylosuccinate lyase | (S)-2-[5-Amino-1-(5-phospho-D-ribosyl)imidazole-4-carboxamido]succinate <=> 5-Amino-1-(5-Phospho-D-ribosyl)imidazole-4-carboxamide + Fumarate | cytosol | 4.3.2.2 | (HMPREF9348_RS07975 or WP_000423729.1) or (HMPREF9348_RS07975 or WP_000423729.1) | -
AICART: Phosphoribosylaminoimidazolecarboxamide Formyltransferase | 10-Formyltetrahydrofolate + 5-Amino-1-(5-Phospho-D-ribosyl)imidazole-4-carboxamide <=> 5-Formamido-1-(5-phospho-D-ribosyl)imidazole-4-carboxamide + 5,6,7,8-Tetrahydrofolate | cytosol | 2.1.2.3 | 679204.3.4768_12.peg | -
IMPC: IMP Cyclohydrolase | H2O + IMP <=> 5-Formamido-1-(5-phospho-D-ribosyl)imidazole-4-carboxamide | cytosol | 2.1.2.3, 3.5.4.10 | 679204.3.4768_12.peg | -
GLUPRT: Glutamine Phosphoribosyldiphosphate Amidotransferase | L-glutamine + H2O + 5-Phospho-alpha-D-ribose 1-diphosphate => L-glutamate + Diphosphate + 5-Phospho-beta-D-ribosylamine | cytosol | 2.4.2.14 | 679204.3.346.peg | -
PRAGS: phosphoribosylglycinamide synthetase | ATP + Glycine + 5-Phospho-beta-D-ribosylamine => ADP + N1-(5-Phospho-D-ribosyl)glycinamide + H+ + phosphate | cytosol | 6.3.4.13 | 679204.3.4767.peg | -
GARFTi: phosphoribosylglycinamide formyltransferase, irreversible | 10-Formyltetrahydrofolate + N1-(5-Phospho-D-ribosyl)glycinamide => N2-Formyl-N1-(5-phospho-D-ribosyl)glycinamide + H+ + 5,6,7,8-Tetrahydrofolate | cytosol | 2.1.2.2 | 679204.3.1378_4.peg or 679204.3.1593_3.peg | -
PRFGS: Phosphoribosylformylglycinamidine Synthase | ATP + N2-Formyl-N1-(5-phospho-D-ribosyl)glycinamide + L-glutamine + H2O => ADP + 2-(Formamido)-N1-(5-phospho-D-ribosyl)acetamidine + L-glutamate + H+ + phosphate | cytosol | 6.3.5.3 | 679204.3.1532_5_6.peg or 679204.3.1532_5_6.peg | -
PRAIS: phosphoribosylaminoimidazole synthase | ATP + 2-(Formamido)-N1-(5-phospho-D-ribosyl)acetamidine => ADP + 5-amino-1-(5-phospho-D-ribosyl)imidazole + 2 H+ + phosphate | cytosol | 6.3.3.1 | 679204.3.1594_8.peg | -
AIRC4: Phosphoribosylaminoimidazole carboxylase | 5-amino-1-(5-phospho-D-ribosyl)imidazole + ATP + Bicarbonate => 5-amino-1-(5-phospho-D-ribosyl)imidazole-4-carboxylate + ADP + H+ + phosphate | cytosol | 4.1.1.21 | 679204.3.4284_9.peg | -
PRASCSi: phosphoribosylaminoimidazolesuccinocarboxamide synthase | 5-amino-1-(5-phospho-D-ribosyl)imidazole-4-carboxylate + L-aspartate + ATP => (S)-2-[5-Amino-1-(5-phospho-D-ribosyl)imidazole-4-carboxamido]succinate + ADP + H+ + phosphate | cytosol | 6.3.2.6 | 679204.3.1623_10.peg | -
GART: GAR transformylase-T | ATP + Formate + N1-(5-Phospho-D-ribosyl)glycinamide => ADP + N2-Formyl-N1-(5-phospho-D-ribosyl)glycinamide + H+ + phosphate | cytosol | 2.1.2.- | HMPREF9348_RS18210 | -
INSK: Insosine Kinase | ATP + Inosine => ADP + H+ + IMP | cytosol | 2.7.1.73 | HMPREF9348_RS15665 | -